Lactobacillus paracasei subsp. paracasei Lpp189 (Tjmoutinho/Lactobacillus): Ascorbate and aldarate metabolism
Organism: Lacticaseibacillus paracasei subsp. paracasei Lpp189
3 reactions and 4 genes.
The model file names no subsystems; reactions are grouped by the subsystem or pathway that their identifiers have in BiGG, VMH, KEGG or MetaCyc, so a group may be only a fragment of its pathway.

reaction | equation | compartment | EC | gene rule | PMID
galactarate hydro-lyase (5-dehydro-4-deoxy-D-glucarate-forming) | D-Mucic acid → H2O + 5-Dehydro-4-deoxy-D-glucarate | cytosol | 4.2.1.42 | 1256203_._3_._peg_._2877 or 1256203_._3_._peg_._632 | -
L-ascorbate 6-phosphate lactonase | H2O + L-Ascorbate 6-phosphate → 3-keto-L-gulonate-6-phosphate | cytosol | 3.1.1.- | 1256203_._3_._peg_._330 | -
rxn07493 | Phosphate + H+ + GDP-L-galactose ⇌ GDP + L-Galactose 1-phosphate | cytosol | 2.7.7.-, 2.7.7.69 | 1256203_._3_._peg_._1707 | -

Genes: 1256203_._3_._peg_._2877, 1256203_._3_._peg_._632, 1256203_._3_._peg_._330, 1256203_._3_._peg_._1707